poly(glycerol phosphate) wall teichoic acid biosynthesis in an organism or community that the file does not name
Subsystem of filtered-Reactions.tbl (DriesClose/Validation-PaRMMoSaHN), a genome-scale metabolic model of an organism or community that the file does not name. It holds 3 reactions and 1 gene.

reaction | equation | compartment | EC | gene rule | PMID
rxn00292_c0: UDP-N-acetyl-D-glucosamine 2-epimerase | H2O + UDP-N-acetylglucosamine -> UDP + N-Acetyl-D-mannosamine | cytosol | 5.1.3.14 | KMAKEL_05485 | -
rxn00297_c0: UDP-N-acetyl-D-glucosamine 2-epimerase | UDP-N-acetylglucosamine <-> UDP-N-acetyl-D-mannosamine | cytosol | 5.1.3.14 | KMAKEL_05485 | -
rxn01953_c0: N-acetyl-D-mannosamine N-acetylmannosaminohydrolase | H2O + UDP-N-acetyl-D-mannosamine -> UDP + N-Acetyl-D-mannosamine | cytosol | 5.1.3.14 | KMAKEL_05485 | -